Pathway: RNA degradation - Sphingomonas sp. J315
KEGG pathway spjn03018
Organism: Sphingomonas sp. J315 (Prokaryotes > Bacteria > Alphaproteobacteria > Sphingomonas)
Derived from the reference map by orthology, which does not show that the pathway is active here.
Only part of this genome's gene assignments is listed here.
Class: Genetic Information Processing > Folding, sorting and degradation

Genes:
- pnp (LRS08_09165): polyribonucleotide nucleotidyltransferase [K00962; EC 2.7.7.8]
- rho (LRS08_09465): transcription termination factor Rho [K03628]
- groL (LRS08_13260): chaperonin GroEL [K04077; EC 5.6.1.7]
